# Phenylalanine metabolism - Campylobacter jejuni RM1221
KEGG pathway cjr00360
Organism: Campylobacter jejuni RM1221 (Prokaryotes > Bacteria > Campylobacterota > Campylobacter)
Projected from a reference pathway through KEGG orthologs, so not all of it need apply to this organism.
Class: Metabolism > Amino acid metabolism

[Reactions]
Phenylpyruvate <=> L-Phenylalanine. L-Phenylalanine + 2-Oxoglutarate <=> Phenylpyruvate + L-Glutamate (R00694, EC 2.6.1.1, 2.6.1.9). Catalysed by aspartate aminotransferase: aspC (CJE0853); histidinol-phosphate aminotransferase: hisC (CJE0362).

[Compounds on the reference map, across all species]
Pyruvate; Acetyl-CoA; Succinate; L-Phenylalanine; L-Tyrosine; Acetaldehyde; Succinyl-CoA; Fumarate; Phenylpyruvate; trans-Cinnamate; Benzoyl-CoA; Phenylacetyl-CoA; 2-Hydroxy-2,4-pentadienoate; Phenylacetaldehyde; 4-Hydroxyphenylacetate; 3-(2-Hydroxyphenyl)propanoate; trans-2-Hydroxycinnamate; alpha-Oxo-benzeneacetic acid; 3-Oxoadipyl-CoA; D-Phenylalanine; 2-Phenylacetamide; 2-Hydroxy-3-phenylpropenoate; N-Acetyl-L-phenylalanine; 4-Hydroxy-2-oxopentanoate; 3-(2,3-Dihydroxyphenyl)propanoate; Phenylacetylglutamine; 2-Hydroxy-6-oxonona-2,4-diene-1,9-dioate; Phenethylamine; 3-Hydroxyphenylacetate; Phenylacetylglycine; Phenyllactate; Phenylpropanoate; 2-Hydroxyphenylacetate; Phenylethyl alcohol; 2,6-Dihydroxyphenylacetate; Phenylacetic acid; 3-(3-Hydroxyphenyl)propanoic acid; cis-3-(Carboxy-ethyl)-3,5-cyclo-hexadiene-1,2-diol; trans-3-Hydroxycinnamate; cis-3-(3-Carboxyethenyl)-3,5-cyclohexadiene-1,2-diol; trans-2,3-Dihydroxycinnamate; 2-Hydroxy-6-ketononatrienedioate; 5-Carboxy-2-pentenoyl-CoA; (3S)-3-Hydroxyadipyl-CoA; Phenylglyoxylyl-CoA; 3-Oxo-5,6-dehydrosuberyl-CoA; 3-Oxo-5,6-dehydrosuberyl-CoA semialdehyde; 2-Oxepin-2(3H)-ylideneacetyl-CoA; 2-(1,2-Epoxy-1,2-dihydrophenyl)acetyl-CoA; Polyporic acid; Ascocorynin

[Related pathways]
Glycolysis / Gluconeogenesis; Citrate cycle (TCA cycle); Tyrosine metabolism; Benzoate degradation; Phenylalanine, tyrosine and tryptophan biosynthesis
